Cardiolipin Biosynthesis CL(15:1(11Z)/15:1(9Z)/16:1(9Z)/24:1(9Z)) (PW011975)

Organism: Saccharomyces cerevisiae S288C
Source: YMDB

Proteins
Probable 1-acyl-sn-glycerol-3-phosphate acyltransferase (SLC1, YDL052C, P33333); Glycerol-3-phosphate O-acyltransferase 1 (GPT1, YBL011W, P32784); Glycerol-3-phosphate O-acyltransferase 2 (GPT2, YKR067W, P36148); Lysophospholipid acyltransferase (ALE1, YOR175C, Q08548); CDP-diacylglycerol--glycerol-3-phosphate 3-phosphatidyltransferase (PGS1, YCL004W, P25578); Phosphatidate cytidylyltransferase (CDS1, YBR029C, P38221); Cardiolipin synthase (CRD1, YDL142C, Q07560); Lipase 5 (TGL5, YOR081C, Q12043); Lipase 4 (TGL4, YKR089C, P36165); Phosphatidylglycerophosphatase GEP4, mitochondrial (GEP4, YHR100C, P38812); Taz1p (N1NWI7); Cld1p (N1P9W4); Mitochondrial distribution and morphology protein 35 (MDM35, YKL053C-A, O60200); Mitochondrial distribution and morphology protein 10 (MDM10, YAL010C, P18409); Maintenance of mitochondrial morphology protein 1 (MMM1, YLL006W, P41800); Mitochondrial distribution and morphology protein 34 (MDM34, YGL219C, P53083); Phosphatidate cytidylyltransferase, mitochondrial (TAM41, YGR046W, P53230); Protein UPS1, mitochondrial (UPS1, YLR193C, Q05776); Lysophosphatidic acid:oleoyl-CoA acyltransferase 1 (LOA1, YPR139C, Q06508); Mitochondrial distribution and morphology protein 12 (MDM12, YOL009C, Q92328)

Metabolites
Coenzyme A; Glycerol 3-phosphate; Pyrophosphate; LPA(16:0/0:0); Cytidine triphosphate; Palmityl-CoA; Dihydroxyacetone phosphate; Cytidine monophosphate; NADPH; NADP; hexadec-2-enoyl-CoA; palmitoyl-CoA; hydron; water; phosphate; PA(16:0/16:1(9Z)); CL(15:1(11Z)/15:1(9Z)/16:1(9Z)/24:1(9Z)); 1-MLCL(0:0/16:0/16:0/16:0); 2-MLCL(16:0/16:0/16:0/0:0); CDP-DG(15:1(11Z)/15:1(9Z)); CDP-DG(16:1(9Z)/24:1(9Z)); PA(15:1(11Z)/15:1(9Z)); PGP(15:1(11Z)/15:1(9Z)); PG(15:1(11Z)/15:1(9Z)); Glycerone phosphate

Reactions of these enzymes among the pathway's metabolites
1. PA(15:1(11Z)/15:1(9Z)) + Hydrogen Ion + Cytidine triphosphate => Pyrophosphate + CDP-DG(15:1(11Z)/15:1(9Z)); enzyme: Phosphatidate cytidylyltransferase (CDS1), Phosphatidate cytidylyltransferase, mitochondrial (TAM41)
2. CDP-DG(15:1(11Z)/15:1(9Z)) + Glycerol 3-phosphate => PGP(15:1(11Z)/15:1(9Z)) + Hydrogen Ion + Cytidine monophosphate; enzyme: CDP-diacylglycerol--glycerol-3-phosphate 3-phosphatidyltransferase (PGS1)
3. PGP(15:1(11Z)/15:1(9Z)) + Water => Phosphate + PG(15:1(11Z)/15:1(9Z)); enzyme: Phosphatidylglycerophosphatase GEP4, mitochondrial (GEP4)
4. PG(15:1(11Z)/15:1(9Z)) + CDP-DG(16:1(9Z)/24:1(9Z)) => Cytidine monophosphate + Hydrogen Ion + CL(15:1(11Z)/15:1(9Z)/16:1(9Z)/24:1(9Z)); enzyme: Cardiolipin synthase (CRD1)
5. CL(15:1(11Z)/15:1(9Z)/16:1(9Z)/24:1(9Z)) => 1-MLCL(0:0/16:0/16:0/16:0); enzyme: Cld1p (N1P9W4)
6. 2-MLCL(16:0/16:0/16:0/0:0) => CL(15:1(11Z)/15:1(9Z)/16:1(9Z)/24:1(9Z)); enzyme: Taz1p (N1NWI7)